De Novo Triacylglycerol Biosynthesis TG(18:1(9Z)/18:1(9Z)/20:4(5Z,8Z,11Z,14Z)) (SMP0075136, PW076152)

Organism: Bos taurus
Category: Metabolic

Summary
A triglyceride (TG, triacylglycerol, TAG, or triacylglyceride) is an ester derived from glycerol and three fatty acids. Triglycerides are the main constituents of body fat in humans and other animals, as well as vegetable fat. They are also present in the blood to enable the bidirectional transference of adipose fat and blood glucose from the liver, and are a major component of human skin oils (Wikipedia). De novo biosynthesis of triglycerides is also known as the phosphatidic acid pathway, and it is mainly associated with the liver and adipose tissue. All membrane-localized enzymes are coloured dark green in the image. First, dihydroxyacetone phosphate (or glycerone phosphate) from glycolysis is used by the cytosolic enzyme glycerol-3-phosphate dehydrogenase [NAD(+)] to synthesize sn-glycerol 3-phosphate. Second, the mitochondrial outer membrane enzyme glycerol-3-phosphate acyltransferase esterifies an acyl-group to the sn-1 position of sn-glycerol 3-phosphate to form 1-acyl-sn-glycerol 3-phosphate (lysophosphatidic acid or LPA). The next three steps are localized to the endoplasmic reticulum membrane. The enzyme 1-acyl-sn-glycerol-3-phosphate acyltransferase converts LPA into phosphatidic acid (1,2-diacyl-sn-glycerol 3-phosphate) by esterifying an acyl-group to the sn-2 position of the glycerol backbone. Next, magnesium-dependent phosphatidate phosphatase catalyzes the conversion of phosphatidic acid into diacylglycerol. Last, the enzyme diacylglycerol O-acyltransferase synthesizes triacylglycerol from diacylglycerol and a fatty acyl-CoA.

Proteins
Glycerol-3-phosphate dehydrogenase [NAD(+)], cytoplasmic (GPD1, Q5EA88); Dihydroxyacetone phosphate acyltransferase (GNPAT, A4IF87); Lipin 1 (LPIN1, E1BPE8); Diacylglycerol O-acyltransferase 1 (DGAT1, Q8MK44); 1-acyl-sn-glycerol-3-phosphate acyltransferase alpha (AGPAT1, Q95JH2)

Metabolites
Arachidonyl-CoA; Coenzyme A; DG(18:1(9Z)/18:1(9Z)/0:0); Dihydroxyacetone phosphate; Glycerol 3-phosphate; Hydrogen Ion; LPA(18:1(9Z)/0:0); NAD; NADH; Oleoyl-CoA; PA(18:1(9Z)/18:1(9Z)); Phosphate; TG(18:1(9Z)/18:1(9Z)/20:4(5Z,8Z,11Z,14Z))[iso3]; Water

Reactions
1. NADH + Dihydroxyacetone phosphate + Hydrogen Ion => NAD + Glycerol 3-phosphate; catalysed by Glycerol-3-phosphate dehydrogenase [NAD(+)], cytoplasmic (GPD1)
2. Oleoyl-CoA + Glycerol 3-phosphate => Coenzyme A + LPA(18:1(9Z)/0:0); catalysed by Dihydroxyacetone phosphate acyltransferase (GNPAT)
3. Transport: LPA(18:1(9Z)/0:0) [Mitochondrial Outer Membrane] => LPA(18:1(9Z)/0:0) [Endoplasmic Reticulum Membrane]
4. LPA(18:1(9Z)/0:0) + Oleoyl-CoA => Coenzyme A + PA(18:1(9Z)/18:1(9Z)); catalysed by 1-acyl-sn-glycerol-3-phosphate acyltransferase alpha (AGPAT1)
5. Water + PA(18:1(9Z)/18:1(9Z)) => DG(18:1(9Z)/18:1(9Z)/0:0) + Phosphate; catalysed by Lipin 1 (LPIN1)
6. DG(18:1(9Z)/18:1(9Z)/0:0) + Arachidonyl-CoA => Coenzyme A + TG(18:1(9Z)/18:1(9Z)/20:4(5Z,8Z,11Z,14Z))[iso3]; catalysed by Diacylglycerol O-acyltransferase 1 (DGAT1)

Linked pathways
Glycolysis via Dihydroxyacetone phosphate